One subsystem of AGORA2 Bacillus mycoides VDM022, a genome-scale metabolic model of Bacillus mycoides VDM022, version 2.01: 5 reactions and 6 genes.

1. galactarate dehydratase, EC 4.2.1.42
   D-Galactarate → 5-Dehydro-4-deoxy-D-glucarate + H2O  (cytosol)
   Genes: IKM_RS24065 or IKM_RS20670 or WP_002125972.1

2. 5-Dehydro-4-deoxy-D-glucarate hydro-lyase (decarboxylating), irreversible
   5-Dehydro-4-deoxy-D-glucarate + H+ → 2,5-Dioxopentanoate + CO2 + H2O  (cytosol)
   Genes: WP_033708046.1

3. L-gulono-1,4-lactone oxidase (EC 1.1.3.8)
   L-ascorbate + H+ ⇌ L-xylo-Hexulonolactone  (cytosol)
   Genes: IKM_RS25020

4. L-gulono-1,4-lactone oxidase (EC 1.1.3.8)
   L-gulono-1,4-lactone + O2 → Hydrogen peroxide + L-xylo-Hexulonolactone  (cytosol)
   Genes: IKM_RS25020

5. L-Gulono-1,4-lactone lactonohydrolase
   L-gulono-1,4-lactone + H2O ⇌ L-gulonate + H+  (cytosol)
   Genes: WP_002009665.1

Subsystem: Ascorbate and aldarate metabolism